L-lysine biosynthesis VI in Roseburia intestinalis
Subsystem of Generated by homology with MetaCyc database (JunGeng/Microbiota-D3), a genome-scale metabolic model of Roseburia intestinalis. It holds 6 reactions and 7 genes.

- L-aspartate 4-semialdehyde + pyruvate => (2S,4S)-4-hydroxy-2,3,4,5-tetrahydrodipicolinate + H+ + H2O in the system. 4-hydroxy-tetrahydrodipicolinate synthase (EC 4.3.3.7), encoded by WP_006857014.1. PMID 20503968. KEGG R10147, R02292.
- (2S,4S)-4-hydroxy-2,3,4,5-tetrahydrodipicolinate + NADH-P-OR-NOP + H+ => (S)-2,3,4,5-tetrahydrodipicolinate + NAD(P)+ + H2O in the system. 4-hydroxy-tetrahydrodipicolinate reductase (EC 1.17.1.8), encoded by WP_006857015.1. PMID 4378965. Rhea 35333; KEGG R04199, R04198.
- 2-oxoglutarate + L,L-diaminopimelate <=> (S)-2,3,4,5-tetrahydrodipicolinate + L-glutamate + H+ + H2O in the system. L,L-diaminopimelate aminotransferase (EC 2.6.1.83), encoded by WP_006857939.1. Rhea 23991; KEGG R07613.
- L,L-diaminopimelate <=> meso-diaminopimelate in the system. diaminopimelate epimerase (EC 5.1.1.7), encoded by WP_006856117.1 or WP_044999254.1. Rhea 15396; KEGG R02735.
- ATP + L-aspartate => ADP + L-aspartyl-4-phosphate in the system. aspartate kinase;aspartokinase (EC 2.7.2.4), encoded by WP_044998875.1. Rhea 23779; KEGG R00480.
- L-aspartate 4-semialdehyde + NADP+ + phosphate <=> L-aspartyl-4-phosphate + NADPH + H+ in the system. aspartate semialdehyde dehydrogenase;aspartate-beta-semialdehyde dehydrogenase;aspartate-semialdehyde dehydrogenase (EC 1.2.1.11), encoded by WP_006858738.1. Rhea 24287; KEGG R02291.

Genes: WP_006857014.1, WP_006856117.1, WP_044999254.1, WP_006857015.1, WP_044998875.1, WP_006858738.1, WP_006857939.1